# Sulfur cycle - Chlamydia suis
KEGG pathway csui01320
Organism: Chlamydia suis (Prokaryotes > Bacteria > Chlamydiota > Chlamydia)
Projected from a reference pathway through KEGG orthologs, so not all of it need apply to this organism.
Class: Pathway map

[Reactions]
* Sulfite => Hydrogen sulfide. Hydrogen sulfide + 3 NADP+ + 3 H2O <=> Sulfite + 3 NADPH + 3 H+ (R00858, EC 1.8.1.2). Catalysed by sulfite reductase (NADPH) flavoprotein alpha-component: oxlocus_tagoreductase (Chls_770).
